Reactions with no subsystem in Saccharomyces cerevisiae S288C
Subsystem of Results_151012_ethanol_0.25_iMM904_NADcorrected_1127_FTHFLm (tlawrence3/Tasmanian-Devil), a genome-scale metabolic model of Saccharomyces cerevisiae S288C. It holds 14 reactions and 19 genes.

- Ethanol + NAD+ → Acetaldehyde + H + Nicotinamide adenine dinucleotide reduced in the cytosol. R_ALCD2if, encoded by ADH2 [YMR303C].
- Allantoin + H2O ⇌ Allantoate + H in the cytosol. R_ALLTNr, encoded by DAL1 [YIR027C].
- P1 P4 Bis 5 adenosyl tetraphosphate + H2O ⇌ 2 ADP + 2 H in the cytosol. R_AP4AHr, encoded by HNT2 [YDR305C].
- 7 8 Dihydrofolate + H + Nicotinamide adenine dinucleotide phosphate reduced → NADP+ + 5 6 7 8 Tetrahydrofolate in the cytosol. R_DHFRi, encoded by DFR1 [YOR236W].
- L Glutamate 5 semialdehyde ⇌ 1 Pyrroline 5 carboxylate + H2O + H in the cytosol. R_G5SADr, no gene assigned.
- 2_Oxoglutarate + H + Nicotinamide adenine dinucleotide phosphate reduced + Ammonium → L_Glutamate + H2O + NADP+ in the cytosol. R_GLUDyi, encoded by GDH1 [YOR375C] or GDH3 [YAL062W].
- Oxidized_glutathione + H + Nicotinamide adenine dinucleotide phosphate reduced → 2 Reduced_glutathione + NADP+ in the cytosol. R_GTHO, encoded by (GLR1 [YPL091W] and GRX2 [YDR513W]) or (GLR1 [YPL091W] and GRX1 [YCL035C]) or (GLR1 [YPL091W] and GRX3 [YDR098C]) or (GLR1 [YPL091W] and GRX4 [YER174C]).
- ATP + H + Nicotinate D ribonucleotide → Deamino_NAD + Diphosphate in the cytosol. R_NNAT, encoded by NMA1 [YLR328W] or NMA2 [YGR010W].
- Carbamoyl_phosphate + Ornithine → L_Citrulline + H + Phosphate in the cytosol. R_OCBTi, encoded by ARG3 [YJL088W].
- Dihydrolipoamide + NAD+ → H + Lipoamide + Nicotinamide adenine dinucleotide reduced in the mitochondrion. R_PDHcm, encoded by KGD1 [YIL125W] and KGD2 [YDR148C] and LPD1 [YFL018C].
- Phosphoenolpyruvate + Shikimate 5 phosphate → 5 O 1 Carboxyvinyl 3 phosphoshikimate + Phosphate in the cytosol. R_PSCVTi, encoded by ARO1 [YDR127W].
- 3_Dehydroshikimate + H + Nicotinamide adenine dinucleotide phosphate reduced → NADP+ + Shikimate in the cytosol. R_SHK3D, encoded by ARO1 [YDR127W].
- ATP + Thiamin_monophosphate ⇌ ADP + Thiamine_diphosphate in the cytosol. R_TMPKr, no gene assigned.
- H2O + 2 H + Ureidoglycolate ⇌ CO2 + Glyoxylate + 2 Ammonium in the cytosol. R_UGLYCHr, encoded by DAL3 [YIR032C].

Genes: ADH2, DAL1, HNT2, DFR1, GDH1, GDH3, GLR1, GRX2, GRX1, GRX3, GRX4, NMA1, NMA2, ARG3, KGD1, KGD2, LPD1, ARO1, DAL3